One subsystem of 127 (SBRG/bigg_models), a genome-scale metabolic model of an organism or community that the file does not name: 13 reactions and 16 genes.

reaction | equation | compartment | EC | gene rule | PMID
4-(2-Aminoethyl)-1,2-benzenediol:oxygen oxidoreductase(deaminating)(flavin-containing) | H2O + Dopamine + O2 => Hydrogen peroxide + Ammonium + 3,4-Dihydroxyphenylacetaldehyde | periplasm | 1.4.3.21, 1.4.3.4, 1.4.9.2 | ECD_01358 | -
Allantoinase | Allantoin + H2O => Allantoate + H+ | cytosol | 3.5.2.5 | ECD_00462 | -
Cyanate aminohydrolase | 3 H+ + Bicarbonate + Cyanate => 2 CO2 + Ammonium | cytosol | 4.2.1.104 | ECD_00294 | -
NADH:flavorubredoxin oxidoreductase | 2 Nitric oxide + H+ + NADH => H2O + NAD+ + Nitrous oxide | cytosol | 1.7.1.14 | ECD_02560 and ECD_02561 | -
Nitrate reductase (Ubiquinol-8) | Ubiquinol-8 [cytosol] + Nitrate [periplasm] => H2O [periplasm] + Ubiquinone-8 [cytosol] + Nitrite [periplasm] | several | - | (ECD_02130 and ECD_02133) and ECD_02129 and ECD_02132 and ECD_02131 | -
Nitrite Reductase (Ubiquinole-8, periplasm) | 3 Ubiquinol-8 [cytosol] + Nitrite [periplasm] + 2 H+ [periplasm] => 2 H2O [periplasm] + Ammonium [periplasm] + 3 Ubiquinone-8 [cytosol] | several | - | ECD_03942 and ECD_03943 and ECD_03944 and ECD_03945 | -
Nitrite Reductase (Menaquinole-8, periplasm) | 3 Menaquinol 8 [cytosol] + 2 H+ [periplasm] + Nitrite [periplasm] => 2 H2O [periplasm] + Ammonium [periplasm] + 3 Menaquinone 8 [cytosol] | several | - | ECD_03942 and ECD_03943 and ECD_03944 and ECD_03945 | -
Nitrate reductase (Menaquinol-8) (periplasm) | Menaquinol 8 [cytosol] + Nitrate [periplasm] => H2O [periplasm] + Menaquinone 8 [cytosol] + Nitrite [periplasm] | several | 1.7.99.4 | (ECD_02130 and ECD_02133) and ECD_02129 | -
Nitric oxide dioxygenase | 2 Nitric oxide + 2 O2 + NADH => H+ + 2 Nitrate + NAD+ | cytosol | 1.14.12.17 | ECD_02444 | -
Nitric oxide dioxygenase | 2 Nitric oxide + 2 O2 + NADPH => NADP+ + 2 Nitrate + H+ | cytosol | 1.14.12.17 | ECD_02444 | -
Phenethylamine oxidase | H2O + Phenethylamine + O2 => Hydrogen peroxide + Ammonium + Phenylacetaldehyde | periplasm | 1.4.3.21, 1.4.3.22, 1.4.3.4 | ECD_01358 | -
Tyramine:oxygen oxidoreductase(deaminating)(flavin-containing) (periplasm) | H2O + Tyramine + O2 => Hydrogen peroxide + Ammonium + 4-Hydroxyphenylacetaldehyde | periplasm | 1.4.3.21, 1.4.3.22, 1.4.3.4 | ECD_01358 | -
Ureidoglycolate hydrolase | 2 H+ + H2O + (-)-Ureidoglycolate => CO2 + 2 Ammonium + Glyoxylate | cytosol | 3.5.1.116, 3.5.3.19 | ECD_00455 | -

Subsystem: Nitrogen Metabolism